Model Exported from COBRA Toolbox (emilpaulitz/PCM): lysine synthesis
Organism: Arabidopsis thaliana
3 reactions.

- Pyruvate + Aspartate 4-semialdehyde -> H2O, water + H+, proton + (2S,4S)-4-Hydroxy-2,3,4,5-tetrahydrodipicolinate in the chloroplast. Tetrahydrodipicolinate synthase (EC 4.3.3.7), no gene assigned.
- H2O, water + Glutamate + H+, proton + 2,3,4,5-Tetrahydrodipicolinate -> alpha-Ketoglutarate, 2-Oxoglutarate + Diaminopimelate in the chloroplast. DAP aminotransferase (EC 2.6.1.83), no gene assigned.
- H+, proton + meso-Diaminopimelate -> CO2, carbon dioxide + Lysine in the chloroplast. DAP decarboxylase (EC 4.1.1.20), no gene assigned.